GCA_014931415.1 (dienerlab/2026_strain_course): L-isoleucine biosynthesis V
Organism: an organism or community that the file does not name
3 reactions and 2 genes.

reaction | equation | compartment | EC | gene rule | PMID
rxn00806_c0: L-Leucine:2-oxoglutarate aminotransferase | 2-Oxoglutarate + L-Leucine <=> L-Glutamate + 4MOP | cytosol | 2.6.1.42 | CP063121_1_1426 or CP063121_1_1680 | -
rxn00903_c0: L-Valine:2-oxoglutarate aminotransferase | 2-Oxoglutarate + L-Valine <=> L-Glutamate + 3-Methyl-2-oxobutanoate | cytosol | 2.6.1.42 | CP063121_1_1426 or CP063121_1_1680 | -
rxn01575_c0: L-Isoleucine:2-oxoglutarate aminotransferase | 2-Oxoglutarate + L-Isoleucine <=> L-Glutamate + 3MOP | cytosol | 2.6.1.42 | CP063121_1_1426 or CP063121_1_1680 | -

Genes: CP063121_1_1426, CP063121_1_1680